One subsystem of EMBL GEMs Shuttleworthia satelles DSM 14600, a genome-scale metabolic model of Shuttleworthia satelles DSM 14600: 19 reactions and 26 genes.
The model file names no subsystems; reactions are grouped by the subsystem or pathway that their identifiers have in BiGG, VMH, KEGG or MetaCyc, so a group may be only a fragment of its pathway.

reaction | equation | compartment | EC | gene rule | PMID
Alcohol dehydrogenase (ethanol, NADP) | Ethanol + NADP+ <=> Acetaldehyde + H+ + NADPH | cytosol | 1.1.1.1, 1.1.1.184, 1.1.1.2 | WP_006907153.1 | -
Enolase | D-Glycerate 2-phosphate <=> H2O + Phosphoenolpyruvate | cytosol | 4.2.1.11 | WP_045000373.1 | -
Pyruvate kinase | ADP + H+ + Phosphoenolpyruvate => ATP + Pyruvate | cytosol | 2.7.1.40 | WP_006906689.1 | -
L-lactate dehydrogenase | L-Lactate + NAD+ <=> H+ + NADH + Pyruvate | cytosol | 1.1.1.27 | WP_006906378.1 | -
Glucose 6 phosphate isomerase | Beta D glucose 6 phosphate <=> D-Fructose 6-phosphate | cytosol | 5.3.1.9 | WP_006907167.1 | -
Phosphofructokinase | ATP + D-Fructose 6-phosphate => ADP + D-Fructose 1,6-bisphosphate + H+ | cytosol | 2.7.1.11 | WP_006906741.1 or WP_045000493.1 | -
Fructose-bisphosphate aldolase | D-Fructose 1,6-bisphosphate <=> Dihydroxyacetone phosphate + Glyceraldehyde 3-phosphate | cytosol | 4.1.2.13 | WP_006905261.1 or WP_006906650.1 | -
Triose-phosphate isomerase | Dihydroxyacetone phosphate <=> Glyceraldehyde 3-phosphate | cytosol | 5.3.1.1 | WP_006905260.1 or WP_006905911.1 | -
Glyceraldehyde-3-phosphate dehydrogenase | Glyceraldehyde 3-phosphate + NAD+ + Phosphate <=> 3-Phospho-D-glyceroyl phosphate + H+ + NADH | cytosol | 1.2.1.59 | WP_006905913.1 | -
Phosphoglycerate kinase | 3-Phospho-D-glycerate + ATP <=> 3-Phospho-D-glyceroyl phosphate + ADP | cytosol | 2.7.2.3 | WP_006905912.1 | -
Fructose-bisphosphatase | D-Fructose 1,6-bisphosphate + H2O => D-Fructose 6-phosphate + Phosphate | cytosol | 3.1.3.11 | WP_006907213.1 | -
Glucose-6-phosphate isomerase | D-Glucose 6-phosphate <=> D-Fructose 6-phosphate | cytosol | 5.3.1.9 | WP_006905263.1 or WP_006907167.1 | -
Hexokinase (D-glucose:ATP) | ATP + D-Glucose => ADP + D-Glucose 6-phosphate + H+ | cytosol | 2.7.1.2 | WP_006907134.1 or WP_045000221.1 | -
Phosphoglycerate mutase | D-Glycerate 2-phosphate <=> 3-Phospho-D-glycerate | cytosol | 5.4.2.12 | WP_006906857.1 or WP_006907079.1 or WP_045000245.1 or WP_045000982.1 | -
1,4-alpha-glucan branching enzyme (glycogen -> bglycogen) | Glycogen => Branching glycogen | cytosol | 2.4.1.18 | WP_006905805.1 | -
Glycogen phosphorylase | Branching glycogen + Phosphate => D-Glucose 1-phosphate | cytosol | 2.4.1.1 | WP_045000547.1 | -
Glucose-1-phosphate adenylyltransferase | ATP + D-Glucose 1-phosphate + H+ => ADPglucose + Diphosphate | cytosol | 2.7.7.27 | WP_006905803.1 or WP_006905804.1 | -
Glycogen synthase (ADPGlc) | ADPglucose => ADP + Glycogen + H+ | cytosol | 2.4.1.21 | WP_006905802.1 | -
Glycogen phosphorylase | Glycogen + Phosphate => D-Glucose 1-phosphate | cytosol | - | WP_006905805.1 or WP_045000547.1 | -

Genes: WP_006907153.1, WP_045000373.1, WP_006905261.1, WP_006906650.1, WP_006907213.1, WP_006907167.1, WP_006905913.1, WP_006905805.1, WP_045000547.1, WP_006905802.1, WP_006905803.1, WP_006905804.1, WP_006907134.1, WP_045000221.1, WP_006906378.1, WP_006906741.1, WP_045000493.1, WP_006905263.1, WP_006905912.1, WP_006906857.1, WP_006907079.1, WP_045000245.1, WP_045000982.1, WP_006906689.1, WP_006905260.1, WP_006905911.1

Subsystem: Glycolysis / Gluconeogenesis